blankName (saracardoso/Metabolic_Models): Purine metabolism
Organism: Homo sapiens
104 reactions and 138 genes.

1. MAR03998, EC 3.6.1.5, 3.6.1.6
   ADP + H2O → AMP + H+ + Pi  (cytosol)
   Genes: ENTPD2 or ENTPD1 or ENTPD3 or CANT1 or ENTPD5 or ENTPD8 or ENTPD4 or ENTPD6
   Evidence: PMID 11278936 Closed in the default model.

2. MAR04000, EC 4.6.1.1, 4.6.1.2
   ATP → cAMP + PPi  (cytosol)
   Genes: (GUCY1B1 and GUCY1A1) or GUCY2C or ADCY2 or GUCY2F or ADCY7 or ADCY4 or GUCY2D or ADCY3 or ADCY10 or GUCY1A2 or ADCY8 or NPR2 or ADCY9 or ADCY1 or NPR1 or ADCY5 or ADCY6
   Evidence: PMID 10966920, 15659711

3. MAR04014, EC 3.1.4.17
   cAMP + H2O → AMP + H+  (cytosol)
   Genes: PDE4A or PDE8A or PDE6C or PDE4C or PDE10A or PDE8B or PDE4D or PDE1A or PDE1B or PDE11A or PDE6A or PDE6B or IL18BP or PDE5A or PDE6H or PDE3B or PDE1C or PDE6D or PDE9A or PDE7B or PDE3A or PDE4B or PDE6G or PDE2A or PDE7A
   Evidence: PMID 10441464, 11368177, 14604994, 17324123, 3007144 Closed in the default model.

4. MAR04002, EC 2.7.4.3
   2 ADP ⇌ AMP + ATP  (cytosol)
   Genes: AK2 or AK6 or AK1 or AK7 or AK3 or AK5 or AK9 or AK4 or AK8 or TAF9
   Evidence: PMID 16798851, 1969292, 211388, 6182143, 6244157

5. MAR04004, EC 2.7.4.3
   2 ADP → AMP + ATP  (mitochondria)
   Genes: AK2 or AK6 or AK1 or AK7 or AK3 or AK5 or AK9 or AK4 or AK8 or TAF9
   Evidence: PMID 16798851, 1969292, 211388, 6182143, 6244157 Closed in the default model.

6. MAR04010, EC 3.1.3.5
   AMP + H2O → adenosine + Pi  (cytosol)
   Genes: ACP3 or NT5C2 or NT5C1A or NT5C3A or NT5C or NT5E or NT5C3B or RBAK or NT5C1B or NT5M or NT5C1B-RDH14
   Evidence: PMID 1550832 Closed in the default model.

7. MAR04012, EC 2.7.1.20, 2.7.1.74
   adenosine + ATP → ADP + AMP + H+  (cytosol)
   Genes: ADK or DCK
   Evidence: PMID 132087, 3030413, 6315069

8. MAR04481, EC 3.5.4.4
   adenosine + H2O → inosine + NH3  (cytosol)
   Genes: ADA2 or ADA
   Evidence: PMID 15016824

9. MAR04574, EC 2.4.2.1
   inosine + Pi ⇌ hypoxanthine + ribose-1-phosphate  (cytosol)
   Genes: PNP
   Evidence: PMID 2301, 37803

10. MAR04418, EC 2.4.2.8
   IMP + PPi ⇌ hypoxanthine + PRPP  (cytosol)
   Genes: HPRT1
   Evidence: PMID 16861950

11. MAR04519, EC 1.17.1.4
   H2O + hypoxanthine + NAD+ → H+ + NADH + xanthine  (cytosol)
   Genes: XDH
   Evidence: PMID 2713424, 8248161 Closed in the default model.

12. MAR04646, EC 1.17.1.4
   H2O + NAD+ + xanthine → H+ + NADH + urate  (cytosol)
   Genes: XDH
   Evidence: PMID 11246119, 12632927 Closed in the default model.

13. MAR06602, EC 1.11.1.7
   H2O2 + urate → alloxan + 2 H+ + urea  (cytosol)
   Genes: PRDX6 or EPX or PXDN or PXDNL or LPO
   Evidence: PMID 10600166 Closed in the default model.

14. MAR06605
   H2O + urate radical ⇌ hydroxide + urate  (cytosol)
   Evidence: PMID 8325534

15. MAR06606
   ascorbate + urate radical ⇌ monodehydroascorbate + urate  (cytosol)
   Evidence: PMID 8325534

16. MAR06611, EC 1.7.3.3
   H2O + O2 + urate ⇌ 5-hydroxyisourate + H2O2  (cytosol)

17. MAR06610
   5-hydroxyisourate + H2O → allantoin + CO2  (cytosol)
   Evidence: PMID 8248161, 11342423

18. RE2591C (MAR03167), EC 2.5.1.18
   urate → H+ + urate radical  (cytosol)
   Evidence: PMID 8325534 Closed in the default model.

19. MAR06607
   H2O + urate radical → hydroxyl radical + urate  (cytosol) Closed in the default model.

20. MAR04649, EC 1.17.3.2
   H2O + O2 + xanthine → H2O2 + urate  (cytosol)
   Genes: XDH
   Evidence: PMID 16087479, 1643670, 16756494, 18600557, 8343533

21. MAR04663, EC 2.4.2.1
   Pi + xanthosine ⇌ ribose-1-phosphate + xanthine  (cytosol)
   Genes: PNP
   Evidence: PMID 2301, 37803

22. MAR04651, EC 2.4.2.15, 2.4.2.1
   guanosine + Pi ⇌ guanine + ribose-1-phosphate  (cytosol)
   Genes: PNP
   Evidence: PMID 2301, 37803

23. MAR04452, EC 2.4.2.8
   GMP + PPi ⇌ guanine + PRPP  (cytosol)
   Genes: HPRT1
   Evidence: PMID 15178494, 17081813, 7402756

24. MAR04518, EC 3.5.4.3
   guanine + H2O → NH3 + xanthine  (cytosol)
   Genes: GDA
   Evidence: PMID 10348987, 14342518, 16742482, 4821397, 4822729, 950009 Closed in the default model.

25. MAR04664, EC 2.4.2.22
   PRPP + xanthine → PPi + xanthosine-5-phosphate  (cytosol)
   Genes: HPRT1

26. MAR04046, EC 6.3.5.2
   ATP + glutamine + H2O + xanthosine-5-phosphate → AMP + glutamate + GMP + 2 H+ + PPi  (cytosol)
   Genes: GMPS
   Evidence: PMID 3436958, 6260205, 8089153

27. MAR04020, EC 2.7.4.8
   ADP + GDP ⇌ ATP + GMP  (cytosol)
   Genes: GUK1
   Evidence: PMID 8663313

28. MAR04419, EC 1.7.1.7
   GMP + H+ + NADPH → IMP + NADP+ + NH3  (cytosol)
   Genes: GMPR2 or GMPR
   Evidence: PMID 12009299, 12669231 Closed in the default model.

29. MAR04038, EC 3.5.4.10
   FAICAR ⇌ H2O + IMP  (cytosol)
   Genes: ATIC
   Evidence: PMID 8567683, 9332377

30. MAR04040, EC 1.1.1.205
   H2O + IMP + NAD+ → H+ + NADH + xanthosine-5-phosphate  (cytosol)
   Genes: IMPDH1 or IMPDH2
   Evidence: PMID 4371273 Closed in the default model.

31. MAR04453, EC 6.3.4.1
   ATP + NH3 + xanthosine-5-phosphate → AMP + GMP + H+ + PPi  (cytosol)
   Genes: GMPS
   Evidence: PMID 6260205, 6698284, 7559506, 7706277, 8089153

32. MAR04449, EC 3.1.3.5
   GMP + H2O → guanosine + Pi  (cytosol)
   Genes: ACP3 or NT5C2 or NT5C1A or NT5C3A or NT5C or NT5E or NT5C3B or RBAK or NT5C1B or NT5M or NT5C1B-RDH14
   Evidence: PMID 10899995 Closed in the default model.

33. MAR04705, EC 3.1.3.5
   H2O + xanthosine-5-phosphate → Pi + xanthosine  (cytosol)
   Genes: ACP3 or NT5C2 or NT5C1A or NT5C3A or NT5C or NT5E or NT5C3B or RBAK or NT5C1B or NT5M or NT5C1B-RDH14
   Evidence: PMID 11690631, 17405878, 6284244, 7999131 Closed in the default model.

34. MAR04042, EC 6.3.4.4
   aspartate + GTP + IMP → adenylosuccinate + GDP + 2 H+ + Pi  (cytosol)
   Genes: ADSS2 or ADSS1
   Evidence: PMID 1592113 Closed in the default model.

35. MAR04417, EC 3.1.3.5
   H2O + IMP → inosine + Pi  (cytosol)
   Genes: ACP3 or NT5C2 or NT5C1A or NT5C3A or NT5C or NT5E or NT5C3B or RBAK or NT5C1B or NT5M or NT5C1B-RDH14
   Evidence: PMID 11690631, 7999131 Closed in the default model.

36. Insosine Kinase (MAR08975)
   ATP + inosine → ADP + H+ + IMP  (cytosol) Closed in the default model.

37. MAR04603, EC 2.4.2.1, 2.4.2.4
   2-deoxy-D-ribose-1-phosphate + guanine → deoxyguanosine + Pi  (cytosol)
   Genes: TYMP or PNP
   Evidence: PMID 2301, 37803 Closed in the default model.

38. MAR04600, EC 2.7.1.113
   ATP + deoxyguanosine → ADP + dGMP + H+  (cytosol)
   Genes: DGUOK
   Evidence: PMID 15748706

39. MAR04602, EC 3.1.3.5
   dGMP + H2O → deoxyguanosine + Pi  (cytosol)
   Genes: ACP3 or NT5C2 or NT5C1A or NT5C3A or NT5C or NT5E or NT5C3B or RBAK or NT5C1B or NT5M or NT5C1B-RDH14
   Evidence: PMID 11690631, 17405878, 6284244, 7999131

40. MAR05353, EC 2.7.4.8
   ADP + dGDP ⇌ ATP + dGMP  (cytosol)
   Genes: GUK1
   Evidence: PMID 164875, 211390, 3024975, 4307347, 5552394

41. MAR04085, EC 2.4.2.7
   AMP + PPi ⇌ adenine + PRPP  (cytosol)
   Genes: APRT
   Evidence: PMID 6778226, 692402

42. MAR04695, EC 2.4.2.1, 2.4.2.4
   2-deoxy-D-ribose-1-phosphate + adenine ⇌ deoxyadenosine + Pi  (cytosol)
   Genes: TYMP or PNP
   Evidence: PMID 2301, 37803

43. MAR04694, EC 3.5.4.4
   deoxyadenosine + H2O → deoxyinosine + NH3  (cytosol)
   Genes: ADA2 or ADA
   Evidence: PMID 12381379, 4625871, 9388

44. MAR04709, EC 2.4.2.1, 2.4.2.4
   2-deoxy-D-ribose-1-phosphate + hypoxanthine ⇌ deoxyinosine + Pi  (cytosol)
   Genes: TYMP or PNP
   Evidence: PMID 2301, 37803

45. MAR09797
   adenine + H2O → hypoxanthine + NH3  (cytosol) Closed in the default model.

46. MAR04520, EC 1.17.3.2
   H2O + hypoxanthine + O2 → H2O2 + xanthine  (cytosol)
   Genes: XDH
   Evidence: PMID 11993848, 1643670, 3010873, 8343533 Closed in the default model.

47. MAR04406, EC 2.4.2.14
   glutamine + H2O + PRPP → 5-phosphoribosylamine + glutamate + PPi  (cytosol)
   Genes: PPAT
   Evidence: PMID 447621, 8380692

48. MAR04799, EC 6.3.4.13
   5-phosphoribosylamine + ATP + glycine → ADP + GAR + H+ + Pi  (cytosol)
   Genes: GART
   Evidence: PMID 8299947

49. Adenosine Kinase (MAR07754)
   adenosine + GTP → AMP + GDP + H+  (cytosol)
   Evidence: PMID 16816105, 17403938 Closed in the default model.

50. Adenosine Kinase (MAR07803)
   adenosine + dGTP → AMP + dGDP + H+  (cytosol)
   Evidence: PMID 16816105, 17403938 Closed in the default model.

51. MAR04573, EC 2.7.1.40
   dGDP + H+ + PEP → dGTP + pyruvate  (cytosol)
   Genes: PKM or PKLR
   Evidence: PMID 1009117, 7154942 Closed in the default model.

52. MAR04570, EC 2.7.4.6
   ADP + dGTP → ATP + dGDP  (cytosol)
   Genes: NME1-NME2 or NME3 or NME4 or NME5 or NME7 or NME6 or NME1 or NME2
   Evidence: PMID 11768308, 2546816, 2832402 Closed in the default model.

53. MAR04081, EC 3.1.3.5
   AMP + H2O → adenosine + Pi  (extracellular)
   Genes: ACP3 or NT5C2 or NT5C1A or NT5C3A or NT5C or NT5E or NT5C3B or RBAK or NT5C1B or NT5M or NT5C1B-RDH14
   Evidence: PMID 1550832 Closed in the default model.

54. MAR04482, EC 3.5.4.4
   adenosine + H2O → inosine + NH3  (extracellular)
   Genes: ADA2 or ADA
   Evidence: PMID 15016824

55. MAR04082, EC 3.1.3.5
   AMP + H2O → adenosine + Pi  (mitochondria)
   Genes: ACP3 or NT5C2 or NT5C1A or NT5C3A or NT5C or NT5E or NT5C3B or RBAK or NT5C1B or NT5M or NT5C1B-RDH14
   Evidence: PMID 1550832 Closed in the default model.

56. MAR04022, EC 4.6.1.1, 4.6.1.2
   GTP → cGMP + PPi  (cytosol)
   Genes: (GUCY1B1 and GUCY1A1) or GUCY2C or ADCY2 or GUCY2F or ADCY7 or ADCY4 or GUCY2D or ADCY3 or ADCY10 or GUCY1A2 or ADCY8 or NPR2 or ADCY9 or ADCY1 or NPR1 or ADCY5 or ADCY6
   Evidence: PMID 11952099

57. MAR04048, EC 3.1.4.17, 3.1.4.35
   cGMP + H2O → GMP + H+  (cytosol)
   Genes: PDE4A or PDE8A or PDE6C or PDE4C or PDE10A or PDE8B or PDE4D or PDE1A or PDE1B or PDE11A or PDE6A or PDE6B or IL18BP or PDE5A or PDE6H or PDE3B or PDE1C or PDE6D or PDE9A or PDE7B or PDE3A or PDE4B or PDE6G or PDE2A or PDE7A
   Evidence: PMID 14604994 Closed in the default model.

58. MAR04080, EC 3.5.4.17, 3.5.4.6
   AMP + H2O → IMP + NH3  (cytosol)
   Genes: AMPD2 or AMPD1 or AMPD3
   Evidence: PMID 12482028, 7034783 Closed in the default model.

59. MAR04086, EC 2.4.2.7
   AMP + PPi ⇌ adenine + PRPP  (extracellular)
   Genes: APRT
   Evidence: PMID 6778226, 692402

60. MAR04134, EC 3.6.1.5, 3.6.1.6, 3.6.1.42
   GDP + H2O → GMP + H+ + Pi  (extracellular)
   Genes: ENTPD2 or ENTPD1 or ENTPD3 or CANT1 or ENTPD5 or ENTPD8 or ENTPD4 or ENTPD6
   Evidence: PMID 8529670

61. MAR04450, EC 3.1.3.5
   GMP + H2O → guanosine + Pi  (extracellular)
   Genes: ACP3 or NT5C2 or NT5C1A or NT5C3A or NT5C or NT5E or NT5C3B or RBAK or NT5C1B or NT5M or NT5C1B-RDH14
   Evidence: PMID 10899995

62. MAR04135, EC 2.7.4.8
   ADP + GDP ⇌ ATP + GMP  (mitochondria)
   Genes: GUK1
   Evidence: PMID 8663313

63. MAR04451, EC 2.7.1.73
   ADP + GMP + H+ → ATP + guanosine  (mitochondria)

64. MAR04168, EC 3.6.1.19, 3.6.1.8
   GTP + H2O → GMP + H+ + PPi  (cytosol)
   Genes: ITPA
   Evidence: PMID 11278832, 4310599

65. MAR04171, EC 2.7.1.40
   GDP + H+ + PEP → GTP + pyruvate  (cytosol)
   Genes: PKM or PKLR
   Evidence: PMID 1009117, 7154942

66. MAR04290, EC 3.6.1.5
   H2O + ITP → H+ + IDP + Pi  (extracellular)
   Genes: ENTPD1 or ENTPD3 or ENTPD8
   Evidence: PMID 15652174, 16752921, 17095758 Closed in the default model.

67. MAR04412, EC 4.3.2.2
   AMP + fumarate → adenylosuccinate  (cytosol)
   Genes: TNRC6B or ADSL
   Evidence: PMID 1872474 Closed in the default model.

68. MAR04486, EC 2.7.1.1
   glucose + ITP → glucose-6-phosphate + H+ + IDP  (cytosol)
   Genes: HKDC1 or HK1 or HK2 or HK3
   Evidence: PMID 16906315, 7061426, 7150652, 8717435 Closed in the default model.

69. MAR04488, EC 2.7.1.1
   fructose + ITP → fructose-6-phosphate + H+ + IDP  (cytosol)
   Genes: HKDC1 or HK1 or HK2 or HK3
   Evidence: PMID 16906315, 7061426, 7150652, 8717435 Closed in the default model.

70. MAR04492, EC 2.7.1.1
   ITP + mannose → H+ + IDP + mannose-6-phosphate  (cytosol)
   Genes: HKDC1 or HK1 or HK2 or HK3
   Evidence: PMID 16906315, 7061426, 7150652, 8717435 Closed in the default model.

71. MAR04495, EC 2.7.1.1
   glucosamine + ITP → glucosamine-6-phosphate + H+ + IDP  (cytosol)
   Genes: HKDC1 or HK1 or HK2 or HK3
   Evidence: PMID 16906315, 7061426, 7150652, 8717435 Closed in the default model.

72. MAR04611, EC 1.17.4.1
   ATP + thioredoxin → dATP + H2O + oxidized thioredoxin  (cytosol)
   Genes: (RRM2B and TXN2 and RRM1 and RRM2) or (RRM2B and TXN and RRM1 and RRM2)
   Evidence: PMID 6121703, 8074691

73. MAR04487, EC 2.7.1.1
   dATP + glucose → dADP + glucose-6-phosphate + H+  (cytosol)
   Genes: HKDC1 or HK1 or HK2 or HK3
   Evidence: PMID 16906315, 7061426, 7150652, 8717435 Closed in the default model.

74. MAR04421, EC 2.7.1.40
   dADP + H+ + PEP → dATP + pyruvate  (cytosol)
   Genes: PKM or PKLR
   Evidence: PMID 1009117, 7154942

75. MAR04489, EC 2.7.1.1
   dATP + fructose → dADP + fructose-6-phosphate + H+  (cytosol)
   Genes: HKDC1 or HK1 or HK2 or HK3
   Evidence: PMID 16906315, 7061426, 7150652, 8717435 Closed in the default model.

76. MAR04480, EC 2.7.4.11, 2.7.4.3
   ADP + dADP → ATP + dAMP  (cytosol)
   Genes: AK2 or ACADVL or AK6 or ACOX3 or AK1 or ACADM or AK7 or AK3 or ACAD8 or AK5 or AK9 or AK4 or AK8 or ACAD9
   Evidence: PMID 11768308 Closed in the default model.

77. MAR04632, EC 3.1.3.5
   dAMP + H2O → deoxyadenosine + Pi  (cytosol)
   Genes: ACP3 or NT5C2 or NT5C1A or NT5C3A or NT5C or NT5E or NT5C3B or RBAK or NT5C1B or NT5M or NT5C1B-RDH14
   Evidence: PMID 11690631, 17405878, 6284244, 7999131

78. MAR04493, EC 2.7.1.1
   dATP + mannose → dADP + H+ + mannose-6-phosphate  (cytosol)
   Genes: HKDC1 or HK1 or HK2 or HK3
   Evidence: PMID 16906315, 7061426, 7150652, 8717435 Closed in the default model.

79. MAR04496, EC 2.7.1.1
   dATP + glucosamine → dADP + glucosamine-6-phosphate + H+  (cytosol)
   Genes: HKDC1 or HK1 or HK2 or HK3
   Evidence: PMID 16906315, 7061426, 7150652, 8717435

80. MAR04044, EC 2.7.4.6
   ADP + dATP → ATP + dADP  (cytosol)
   Genes: NME1-NME2 or NME3 or NME4 or NME5 or NME7 or NME6 or NME1 or NME2
   Evidence: PMID 11768308 Closed in the default model.

81. MAR04612, EC 1.17.4.1
   ADP + thioredoxin → dADP + H2O + oxidized thioredoxin  (cytosol)
   Genes: (RRM2B and TXN2 and RRM1 and RRM2) or (RRM2B and TXN and RRM1 and RRM2)
   Evidence: PMID 6121703, 8074691

82. MAR04614, EC 1.17.4.1
   GTP + thioredoxin → dGTP + H2O + oxidized thioredoxin  (cytosol)
   Genes: (RRM2B and TXN2 and RRM1 and RRM2) or (RRM2B and TXN and RRM1 and RRM2)
   Evidence: PMID 6121703, 8074691

83. MAR04615, EC 1.17.4.1
   GDP + thioredoxin → dGDP + H2O + oxidized thioredoxin  (cytosol)
   Genes: (RRM2B and TXN2 and RRM1 and RRM2) or (RRM2B and TXN and RRM1 and RRM2)
   Evidence: PMID 6121703, 8074691

84. MAR04617, EC 1.17.4.1
   CTP + thioredoxin → dCTP + H2O + oxidized thioredoxin  (cytosol)
   Genes: (RRM2B and TXN2 and RRM1 and RRM2) or (RRM2B and TXN and RRM1 and RRM2)
   Evidence: PMID 6121703, 8074691

85. MAR04618, EC 1.17.4.1
   thioredoxin + UTP → dUTP + H2O + oxidized thioredoxin  (cytosol)
   Genes: (RRM2B and TXN2 and RRM1 and RRM2) or (RRM2B and TXN and RRM1 and RRM2)
   Evidence: PMID 6121703, 8074691

86. MAR04619, EC 1.17.4.1
   CDP + thioredoxin → dCDP + H2O + oxidized thioredoxin  (cytosol)
   Genes: (RRM2B and TXN2 and RRM1 and RRM2) or (RRM2B and TXN and RRM1 and RRM2)
   Evidence: PMID 6121703, 8074691

87. MAR04621, EC 1.17.4.1
   thioredoxin + UDP → dUDP + H2O + oxidized thioredoxin  (cytosol)
   Genes: (RRM2B and TXN2 and RRM1 and RRM2) or (RRM2B and TXN and RRM1 and RRM2)
   Evidence: PMID 6121703, 8074691

88. MAR04804, EC 4.1.1.21
   5-phosphoribosyl-4-carboxy-5-aminoimidazole + H+ ⇌ AIR + CO2  (cytosol)
   Genes: PAICS
   Evidence: PMID 4772278

89. MAR04808, EC 6.3.5.3
   ATP + glutamine + H2O + N-formyl-GAR → 5-phosphoribosylformylglycinamidine + ADP + glutamate + H+ + Pi  (cytosol)
   Genes: PFAS
   Evidence: PMID 6722784

90. MAR04802, EC 6.3.3.1
   5-phosphoribosylformylglycinamidine + ATP → ADP + AIR + 2 H+ + Pi  (cytosol)
   Genes: GART
   Evidence: PMID 4084560

91. MAR04810, EC 6.3.2.6
   5-phosphoribosyl-4-carboxy-5-aminoimidazole + aspartate + ATP → ADP + H+ + Pi + SAICAR  (cytosol)
   Genes: PAICS
   Evidence: PMID 17224163

92. MAR04812, EC 4.3.2.2
   AICAR + fumarate ⇌ SAICAR  (cytosol)
   Genes: TNRC6B or ADSL
   Evidence: PMID 1872474

93. MAR04814, EC 2.1.2.3
   10-formyl-THF + AICAR ⇌ FAICAR + THF  (cytosol)
   Genes: ATIC
   Evidence: PMID 11381136

94. MAR05301, EC 2.7.1.48
   GTP + uridine → GDP + H+ + UMP  (cytosol)
   Genes: UCK1 or UCK2 or UCKL1 Closed in the default model.

95. MAR06603, EC 1.11.1.7
   H2O2 + urate ⇌ alloxan + 2 H+ + urea  (extracellular)
   Genes: PRDX6 or EPX or PXDN or PXDNL or LPO
   Evidence: PMID 10600166

96. MAR07144, EC 3.6.1.13, 3.6.1.53
   ADP-ribose + H2O → AMP + 2 H+ + ribose-5-phosphate  (cytosol)
   Genes: TRPM2 or NUDT5 or ADPRM or NUDT9

97. MAR08755, EC 1.17.3.2
   H2O + hypoxanthine + O2 → H2O2 + xanthine  (peroxisome)
   Genes: XDH Closed in the default model.

98. MAR04648, EC 1.17.1.4
   H2O + NAD+ + xanthine → H+ + NADH + urate  (peroxisome)
   Genes: XDH
   Evidence: PMID 11246119, 12632927 Closed in the default model.

99. MAR04650, EC 1.17.3.2
   H2O + O2 + xanthine → H2O2 + urate  (peroxisome)
   Genes: XDH
   Evidence: PMID 16087479, 1643670, 16756494, 18600557, 8343533 Closed in the default model.

100. MAR04016, EC 2.7.4.6
   ADP + GTP → ATP + GDP  (cytosol)
   Genes: NME1-NME2 or NME3 or NME4 or NME5 or NME7 or NME6 or NME1 or NME2
   Evidence: PMID 11768308 Closed in the default model.

101. MAR04018, EC 2.7.4.6
   ADP + GTP → ATP + GDP  (mitochondria)
   Genes: NME1-NME2 or NME3 or NME4 or NME5 or NME7 or NME6 or NME1 or NME2
   Evidence: PMID 11768308 Closed in the default model.

102. MAR04291, EC 2.7.4.6
   ADP + ITP → ATP + IDP  (cytosol)
   Genes: NME1-NME2 or NME3 or NME4 or NME5 or NME7 or NME6 or NME1 or NME2
   Evidence: PMID 11768308 Closed in the default model.

103. MAR04420, EC 2.7.4.6
   ADP + dATP → ATP + dADP  (mitochondria)
   Genes: NME1-NME2 or NME3 or NME4 or NME5 or NME7 or NME6 or NME1 or NME2
   Evidence: PMID 11768308 Closed in the default model.

104. MAR04572, EC 2.7.4.6
   ADP + dGTP → ATP + dGDP  (mitochondria)
   Genes: NME1-NME2 or NME3 or NME4 or NME5 or NME7 or NME6 or NME1 or NME2
   Evidence: PMID 11768308, 2546816, 2832402 Closed in the default model.

Genes: ENTPD2, ENTPD1, ENTPD3, CANT1, ENTPD5, ENTPD8, ENTPD4, ENTPD6, GUCY1B1, GUCY1A1, GUCY2C, ADCY2, GUCY2F, ADCY7, ADCY4, GUCY2D, ADCY3, ADCY10, GUCY1A2, ADCY8, NPR2, ADCY9, ADCY1, NPR1, ADCY5, ADCY6, AK2, AK6, AK1, AK7, AK3, AK5, AK9, AK4, AK8, TAF9, ACP3, NT5C2, NT5C1A, NT5C3A, NT5C, NT5E, NT5C3B, RBAK, NT5C1B, NT5M, NT5C1B-RDH14, ADK, DCK, PDE4A, PDE8A, PDE6C, PDE4C, PDE10A, PDE8B, PDE4D, PDE1A, PDE1B, PDE11A, PDE6A, PDE6B, IL18BP, PDE5A, PDE6H, PDE3B, PDE1C, PDE6D, PDE9A, PDE7B, PDE3A, PDE4B, PDE6G, PDE2A, PDE7A, GUK1, ATIC, IMPDH1, IMPDH2, ADSS2, ADSS1, GMPS, AMPD2, AMPD1, AMPD3, APRT, ITPA, PKM, PKLR, PPAT, TNRC6B, ADSL, HPRT1, GMPR2, GMPR, ACADVL, ACOX3, ACADM, ACAD8, ACAD9, ADA2, ADA, HKDC1, HK1, HK2, HK3, GDA, XDH, PNP, DGUOK, TYMP, RRM2B, TXN2, RRM1, RRM2, TXN, GART, PAICS, PFAS, UCK1, UCK2, UCKL1, PRDX6, EPX, PXDN, PXDNL, LPO, TRPM2, NUDT5, ADPRM, NUDT9, NME1-NME2, NME3, NME4, NME5, NME7, NME6, NME1, NME2